Cardiolipin Biosynthesis CL(20:4(5Z,8Z,11Z,14Z)/20:5(5Z,8Z,11Z,14Z,17Z)/18:0/18:1(9Z)) (SMP0337832)

Organism: Mus musculus
Category: Metabolite Pathway / Metabolic

Description:
Cardiolipin (CL) is an important component of the inner mitochondrial membrane where it constitutes about 20% of the total lipid composition. It is essential for the optimal function of numerous enzymes that are involved in mitochondrial energy metabolism (Wikipedia). Cardiolipin biosynthesis occurs mainly in the mitochondria, but there also exists an alternative synthesis route for CDP-diacylglycerol that takes place in the endoplasmic reticulum. This second route may supplement this pathway. All membrane-localized enzymes are coloured dark green in the image. First, dihydroxyacetone phosphate (or glycerone phosphate) from glycolysis is used by the cytosolic enzyme glycerol-3-phosphate dehydrogenase [NAD(+)] to synthesize sn-glycerol 3-phosphate. Second, the mitochondrial outer membrane enzyme glycerol-3-phosphate acyltransferase esterifies an acyl-group to the sn-1 position of sn-glycerol 3-phosphate to form 1-acyl-sn-glycerol 3-phosphate (lysophosphatidic acid or LPA). Third, the enzyme 1-acyl-sn-glycerol-3-phosphate acyltransferase converts LPA into phosphatidic acid (PA or 1,2-diacyl-sn-glycerol 3-phosphate) by esterifying an acyl-group to the sn-2 position of the glycerol backbone. PA is then transferred to the inner mitochondrial membrane to continue cardiolipin synthesis. Fourth, magnesium-dependent phosphatidate cytidylyltransferase catalyzes the conversion of PA into CDP-diacylglycerol. Fifth, CDP-diacylglycerol--glycerol-3-phosphate 3-phosphatidyltransferase synthesizes phosphatidylglycerophosphate (PGP). Sixth, phosphatidylglycerophosphatase and protein-tyrosine phosphatase dephosphorylates PGP to form phosphatidylglycerol (PG). Last, cardiolipin synthase catalyzes the synthesis of cardiolipin by transferring a phosphatidyl group from a second CDP-diacylglycerol to PG. It requires a divalent metal cation cofactor.

References:
PMID 3027100, PMID 3755721, PMID 3015943, PMID 1721057, PMID 16682971, PMID 16141072